guadinomine B biosynthesis in an organism or community that the file does not name
Subsystem of UTI89 (PaulineGHG/aucomana), a genome-scale metabolic model of an organism or community that the file does not name. It holds 4 reactions and 8 genes.

- a holo-[L-seryl-carrier protein] + L-serine + ATP => an L-seryl-[L-seryl-carrier protein] + AMP + diphosphate in the cytosol. RXN-16906, encoded by UTI89_C0588.
- hydrogencarbonate + ATP => carboxyphosphate + ADP in the cytosol. carbamoyl-phosphate synthase, encoded by (UTI89_C0036) or (UTI89_C0037).
- carboxyphosphate + ammonium => carbamate + phosphate + 2 H+ in the cytosol. carbamoyl-phosphate synthase, encoded by (UTI89_C0036) or (UTI89_C0037).
- carbamate + ATP <=> carbamoyl phosphate + ADP in the cytosol. carbamate kinase, encoded by (UTI89_C0037) or (UTI89_C0549) or (UTI89_C4856) or (UTI89_C0036) or (UTI89_C3259) or (UTI89_C0352) or (UTI89_C4405).